One subsystem of AGORA2 Escherichia coli FRIK1999, a genome-scale metabolic model of Escherichia coli FRIK1999, version 2.01: 39 reactions and 37 genes.

1. R07384
   CMP + 2 H+ + Plasmenylethanolamine <=> 1-Alkenyl-2-acylglycerol + CDP-ethanolamine(1-)  (cytosol)
   Genes: WP_000964134.1 or BF05_RS24385

2. Ethanolamine ammonia-lyase, EC 4.3.1.7
   Ethanolamine => Acetaldehyde + Ammonium  (cytosol)
   Genes: (BF05_RS09585 or WP_000769961.1) or (BF05_RS09590 or WP_000372370.1) or (WP_000423729.1 or BF05_RS17275)

3. Ethanolamine phosphorylase, EC 4.99.1.-
   Ethanolamine + phosphate => (2-Aminoethyl)phosphonate + Hydrogen peroxide  (cytosol)
   Genes: BF05_RS05305

4. glucosamine-1-phosphate N-acetyltransferase, EC 2.3.1.157
   Acetyl-CoA + D-Glucosamine 1-phosphate => N-Acetyl-D-glucosamine 1-phosphate + CoA + H+  (cytosol)
   Genes: 1005477.3.4817_5_4.peg

5. glutamine synthetase (uaaAgld), EC 6.3.1.2
   ATP + Ammonium + Undecaprenyl-diphospho-N-acetylmuramoyl-(N-acetylglucosamine)-L-alanyl-D-glutamyl-L-lysyl-D-alanyl-D-alanine => ADP + H+ + phosphate + Undecaprenyl-diphospho-N-acetylmuramoyl-(N-acetylglucosamine)-L-alanyl-D-glutaminyl-L-lysyl-D-alanyl-D-alanine  (cytosol)
   Genes: BF05_RS02585

6. 3-hydroxybutyryl-CoA dehydrogenase, EC 1.1.1.157
   3-hydroxyadipyl-CoA + NAD+ => 2 H+ + NADH + 3-Oxoadipyl-CoA  (cytosol)

7. Hexadecanoyl(palmitoyl)-glycerol-3-phosphate O-acyltransferase
   Glycerol 3-phosphate + fa6coa,Iso-C16:0 CoA Isohexadecanoyl-CoA <=> 1-hexadecanoyl-sn-glycerol 3-phosphate + CoA  (cytosol)
   Genes: (WP_001272796.1 or BF05_RS01685) or (BF05_RS06685 and BF05_RS17885)

8. phosphoglucosamine mutase, EC 5.4.2.10
   D-Glucosamine 1-phosphate <=> D-Glucosamine 6-phosphate  (cytosol)
   Genes: 1005477.3.4167_3.peg

9. Stearoyl-glycerol-3-phosphate O-acyltransferase
   Glycerol 3-phosphate + Stearoyl-CoA (n-C18:0CoA) => 1-octadecanoyl-sn-glycerol 3-phosphate + CoA  (cytosol)
   Genes: (BF05_RS01685 or WP_001272796.1) or (BF05_RS06685 and BF05_RS17885)

10. Tetradecanoyl-CoA(myristoyl)-glycerol-3-phosphate O-acyltransferase
   Glycerol 3-phosphate + Tetradecanoyl-CoA (n-C14:0CoA) <=> 1-tetradecanoyl-sn-glycerol 3-phosphate + CoA  (cytosol)
   Genes: (WP_001272796.1 or BF05_RS01685) or (BF05_RS17885 and BF05_RS06685)

11. dTDP-4-amino-4,6-dideoxy-D-glucose transaminase, EC 2.6.1.59
   dTDP-4-dehydro-6-deoxy-alpha-D-glucose(2-) + L-glutamate => 2-Oxoglutarate + dTDP-4-amino-4,6-dideoxy-D-galactose  (cytosol)
   Genes: BF05_RS02950

12. dTDP-4-amino-4,6-dideoxy-D-glucose acetyltransferase, EC 2.3.1.210
   Acetyl-CoA + dTDP-4-amino-4,6-dideoxy-D-galactose => CoA + dTDP-4-acetamido-4,6-dideoxy-D-galactose + H+  (cytosol)
   Genes: BF05_RS02955

13. DTDP-4-Dehydrorhamnose 3, 5-Epimerase, EC 5.1.3.13
   dTDP-4-dehydro-6-deoxy-alpha-D-glucose(2-) => dTDP-4-dehydro-6-deoxy-L-mannose(2-)  (cytosol)

14. myristoyl-lipoteichoic acid synthesis (n=24), linked, N-acetylglucosamine substituted, EC 2.7.8.-
   Myristoyllipoteichoic acid (n=24), linked, unsubstituted + 24 UDP-N-acetyl-alpha-D-glucosamine(2-) <=> 24 H+ + Myristoyllipoteichoic acid (n=24), linked, N-acetyl-D-glucosamine + 24 UDP  (cytosol)
   Genes: BF05_RS02985

15. palmitoyl-lipoteichoic acid synthesis (n=24), linked, N-acetylglucosamine substituted, EC 2.7.8.-
   Palmitoyllipoteichoic acid (n=24), linked, unsubstituted + 24 UDP-N-acetyl-alpha-D-glucosamine(2-) <=> 24 H+ + Palmitoyllipoteichoic acid (n=24), linked, N-acetyl-D-glucosamine + 24 UDP  (cytosol)
   Genes: BF05_RS02985

16. stearoyl-lipoteichoic acid synthesis (n=24), linked, N-acetylglucosamine substituted, EC 2.7.8.-
   Stearoyllipoteichoic acid (n=24), linked, unsubstituted + 24 UDP-N-acetyl-alpha-D-glucosamine(2-) <=> 24 H+ + Stearoyllipoteichoic acid (n=24), linked, N-acetyl-D-glucosamine + 24 UDP  (cytosol)
   Genes: BF05_RS02985

17. anteisopentadecanoyl-lipoteichoic acid synthesis (n=24), linked, N-acetylglucosamine substituted, EC 2.7.8.-
   Anteisopentadecanoyllipoteichoic acid (n=24), linked, unsubstituted + 24 UDP-N-acetyl-alpha-D-glucosamine(2-) <=> Anteisopentadecanoyllipoteichoic acid (n=24), linked, N-acetyl-D-glucosamine + 24 H+ + 24 UDP  (cytosol)
   Genes: BF05_RS02985

18. anteisoheptadecanoyl-lipoteichoic acid synthesis (n=24), linked, N-acetylglucosamine substituted, EC 2.7.8.-
   Anteisoheptadecanoyllipoteichoic acid (n=24), linked, unsubstituted + 24 UDP-N-acetyl-alpha-D-glucosamine(2-) <=> Anteisoheptadecanoyllipoteichoic acid (n=24), linked, N-acetyl-D-glucosamine + 24 H+ + 24 UDP  (cytosol)
   Genes: BF05_RS02985

19. isotetradecanoyl-lipoteichoic acid synthesis (n=24), linked, N-acetylglucosamine substituted, EC 2.7.8.-
   Isotetradecanoyllipoteichoic acid (n=24), linked, unsubstituted + 24 UDP-N-acetyl-alpha-D-glucosamine(2-) <=> 24 H+ + Isotetradecanoyllipoteichoic acid (n=24), linked, N-acetyl-D-glucosamine + 24 UDP  (cytosol)
   Genes: BF05_RS02985

20. isopentadecanoyl-lipoteichoic acid synthesis (n=24), linked, N-acetylglucosamine substituted, EC 2.7.8.-
   Isopentadecanoyllipoteichoic acid (n=24), linked, unsubstituted + 24 UDP-N-acetyl-alpha-D-glucosamine(2-) <=> 24 H+ + Isopentadecanoyllipoteichoic acid (n=24), linked, N-acetyl-D-glucosamine + 24 UDP  (cytosol)
   Genes: BF05_RS02985

21. isohexadecanoyl-lipoteichoic acid synthesis (n=24), linked, N-acetylglucosamine substituted, EC 2.7.8.-
   Isohexadecanoyllipoteichoic acid (n=24), linked, unsubstituted + 24 UDP-N-acetyl-alpha-D-glucosamine(2-) <=> 24 H+ + Isohexadecanoyllipoteichoic acid (n=24), linked, N-acetyl-D-glucosamine + 24 UDP  (cytosol)
   Genes: BF05_RS02985

22. isoheptadecanoyl-lipoteichoic acid synthesis (n=24), linked, N-acetylglucosamine substituted, EC 2.7.8.-
   Isoheptadecanoyllipoteichoic acid (n=24), linked, unsubstituted + 24 UDP-N-acetyl-alpha-D-glucosamine(2-) <=> 24 H+ + Isoheptadecanoyllipoteichoic acid (n=24), linked, N-acetyl-D-glucosamine + 24 UDP  (cytosol)
   Genes: BF05_RS02985

23. UDP-N-acetylenolpyruvoylglucosamine reductase, EC 1.1.1.158
   H+ + NADPH + UDP-N-acetyl-3-O-(1-carboxyvinyl)-D-glucosamine => NADP+ + UDP-N-acetylmuramate  (cytosol)
   Genes: WP_001016661.1 or BF05_RS02045

24. UDP-N-acetylmuramoyl-L-alanine synthetase, EC 6.3.2.8
   L-alanine + ATP + UDP-N-acetylmuramate => ADP + H+ + phosphate + UDP-N-acetylmuramoyl-L-alanine  (cytosol)
   Genes: BF05_RS24365 or (WP_000919231.1 or WP_000044848.1)

25. UDP-N-acetylmuramoyl-L-alanyl-D-glutamate synthetase, EC 6.3.2.9
   ATP + D-Glutamate + UDP-N-acetylmuramoyl-L-alanine => ADP + H+ + phosphate + UDP-N-acetylmuramoyl-L-alanyl-D-glutamate  (cytosol)
   Genes: BF05_RS24380

26. UDP-N-acetylmuramoyl-L-alanyl-D-glutamate:L-lysine ligase
   ATP + L-lysine + UDP-N-acetylmuramoyl-L-alanyl-D-glutamate <=> ADP + H+ + phosphate + UDP-N-acetylmuramoyl-L-alanyl-alpha-D-glutamyl-L-lysine  (cytosol)
   Genes: BF05_RS07395 or WP_000192748.1

27. UDP-N-acetylmuramoyl-L-alanyl-D-glutamyl-meso-2,6-diaminopimelate synthetase, EC 6.3.2.13
   meso-2,6-Diaminoheptanedioate + ATP + UDP-N-acetylmuramoyl-L-alanyl-D-glutamate => ADP + H+ + phosphate + UDP-N-acetylmuramoyl-L-alanyl-D-gamma-glutamyl-meso-2,6-diaminopimelate  (cytosol)
   Genes: BF05_RS24395

28. UDP-N-acetylmuramoyl-L-alanyl-D-glutamyl-meso-2,6-diaminopimeloyl-D-alanyl-D-alanine synthetase, EC 6.3.2.15
   D-Alanyl-D-alanine + ATP + UDP-N-acetylmuramoyl-L-alanyl-D-gamma-glutamyl-meso-2,6-diaminopimelate => ADP + H+ + phosphate + UDP-N-acetylmuramoyl-L-alanyl-D-glutamyl-meso-2,6-diaminopimeloyl-D-alanyl-D-alanine  (cytosol)

29. phospho-N-acetylmuramoyl-pentapeptide-transferase (meso-2,6-diaminopimelate), EC 2.7.8.13
   Undecaprenyl phosphate + UDP-N-acetylmuramoyl-L-alanyl-D-glutamyl-meso-2,6-diaminopimeloyl-D-alanyl-D-alanine => Undecaprenyl-diphospho-N-acetylmuramoyl-L-alanyl-D-glutamyl-meso-2,6-diaminopimeloyl-D-alanyl-D-alanine + UMP  (cytosol)
   Genes: BF05_RS24385 or WP_000964134.1

30. UDP-N-acetylglucosamine-N-acetylmuramyl-(pentapeptide)pyrophosphoryl-undecaprenol N-acetylglucosamine transferase, EC 2.4.1.227
   UDP-N-acetyl-alpha-D-glucosamine(2-) + Undecaprenyl-diphospho-N-acetylmuramoyl-L-alanyl-D-glutamyl-meso-2,6-diaminopimeloyl-D-alanyl-D-alanine => H+ + Undecaprenyl-diphospho-N-acetylmuramoyl-(N-acetylglucosamine)-L-ala-D-glu-meso-2,6-diaminopimeloyl-D-ala-D-ala + UDP  (cytosol)
   Genes: BF05_RS24370 or WP_001275836.1

31. glutamine synthetase (uaagmda), EC 6.3.1.2
   ATP + Ammonium + Undecaprenyl-diphospho-N-acetylmuramoyl-(N-acetylglucosamine)-L-ala-D-glu-meso-2,6-diaminopimeloyl-D-ala-D-ala => ADP + H+ + phosphate + Undecaprenyl-diphospho-N-acetylmuramoyl-(N-acetylglucosamine)-L-alanyl-D-glutaminyl-meso-2,6-diaminopimeloyl-D-alanyl-D-alanine  (cytosol)
   Genes: BF05_RS02585

32. Peptidoglycan subunit synthesis
   Peptidoglycan polymer (n-1 subunits) + H+ + Undecaprenyl-diphospho-N-acetylmuramoyl-(N-acetylglucosamine)-L-ala-D-glu-meso-2,6-diaminopimeloyl-D-ala-D-ala => Peptidoglycan polymer (n subunits) + CO2 + Undecaprenyl diphosphate  (cytosol)
   Genes: BF05_RS05210 or BF05_RS24090

33. undecaprenyl-diphosphatase, EC 3.6.1.27
   H2O + Undecaprenyl diphosphate => H+ + phosphate + Undecaprenyl phosphate  (cytosol)
   Genes: BF05_RS06695 or WP_001301859.1 or WP_001281927.1

34. UDP-N-acetylglucosamine:undecaprenylphosphate N-acetylglucosamine -1-phosphate transferase, EC 2.7.8.33
   UDP-N-acetyl-alpha-D-glucosamine(2-) + Undecaprenyl phosphate => UMP + Undecaprenyl diphospho N-acetyl-glucosamine  (cytosol)
   Genes: BF05_RS02985

35. phospho-N-acetylmuramoyl-pentapeptide-transferase (gamma-glutamate), EC 2.7.8.13
   UDP-N-acetylmuramoyl-L-alanyl-gamma-D-glutamyl-L-lysyl-D-alanyl-D-alanine + Undecaprenyl phosphate => Undecaprenyl-diphospho-N-acetylmuramoyl-L-alanyl-gamma-D-glutamyl-L-lysyl-D-alanyl-D-alanine + UMP  (cytosol)
   Genes: WP_000964134.1 or BF05_RS24385

36. UDP-N-acetylglucosamine-N-acetylmuramyl-(pentapeptide)pyrophosphoryl-undecaprenol N-acetylglucosamine transferase, EC 2.4.1.227
   Undecaprenyl-diphospho-N-acetylmuramoyl-L-alanyl-gamma-D-glutamyl-L-lysyl-D-alanyl-D-alanine + UDP-N-acetyl-alpha-D-glucosamine(2-) => H+ + Undecaprenyl-diphospho-N-acetylmuramoyl-(N-acetylglucosamine)-L-alanyl-gamma-D-glutamyl-L-lysyl-D-alanyl-D-alanine + UDP  (cytosol)
   Genes: BF05_RS24370 or WP_001275836.1

37. glutamine synthetase (uaaGgla), EC 6.3.1.2
   ATP + Ammonium + Undecaprenyl-diphospho-N-acetylmuramoyl-(N-acetylglucosamine)-L-alanyl-gamma-D-glutamyl-L-lysyl-D-alanyl-D-alanine => ADP + H+ + phosphate + Undecaprenyl-diphospho-N-acetylmuramoyl-(N-acetylglucosamine)-L-alanyl-D-isoglutaminyl-L-lysyl-D-alanyl-D-alanine  (cytosol)
   Genes: BF05_RS02585

38. Undecaprenyl diphosphate synthase, EC 2.5.1.31
   Farnesyl diphosphate + 8 Isopentenyl diphosphate => 8 Diphosphate + Undecaprenyl diphosphate  (cytosol)
   Genes: BF05_RS23975

39. URFGTT, EC 2.1.1.-
   2-Octaprenyl-6-methoxy-1,4-benzoquinone + S-Adenosyl-L-methionine => 2-Octaprenyl-3-methyl-6-methoxy-1,4-benzoquinone + S-Adenosyl-L-homocysteine + H+  (cytosol)
   Genes: 1005477.3.4912_13.peg

Subsystem: Cell wall biosynthesis